A KEGG organism pathway
Organism: Yersinia pseudotuberculosis PB1/+ (serotype 1B) (Prokaryotes > Bacteria > Enterobacteria > Yersinia) (part 2 of 9)
Genes are placed on KEGG's reference pathway by orthology. The organism may not use every step.

Reaction sequence 6:
(6) Enzyme N6-(dihydrolipoyl)lysine <=> Enzyme N6-(lipoyl)lysine. Enzyme N6-(dihydrolipoyl)lysine + NAD+ <=> Enzyme N6-(lipoyl)lysine + NADH + H+ (R07618, EC 1.8.1.4). Catalysed by dihydrolipoyl dehydrogenase: YPTS_0124, YPTS_0745.
(7) Succinyl-CoA <=> Succinate. ATP + Succinate + CoA <=> ADP + Orthophosphate + Succinyl-CoA (R00405, EC 6.2.1.5). Catalysed by succinyl-CoA synthetase alpha subunit: YPTS_1227; succinyl-CoA synthetase beta subunit: YPTS_1226.
(8) Succinate <=> Fumarate. Quinone + Succinate <=> Hydroquinone + Fumarate (R02164, EC 1.3.5.1). Catalysed by succinate dehydrogenase flavoprotein subunit: YPTS_1222; succinate dehydrogenase iron-sulfur subunit: YPTS_1223; succinate dehydrogenase cytochrome b subunit: YPTS_1220; succinate dehydrogenase membrane anchor subunit: YPTS_1221; succinate dehydrogenase flavoprotein subunit: YPTS_0439; succinate dehydrogenase iron-sulfur subunit: YPTS_0438; succinate dehydrogenase subunit C: YPTS_0437; succinate dehydrogenase subunit D: YPTS_0436.
(9) Fumarate <=> (S)-Malate. (S)-Malate <=> Fumarate + H2O (R01082, EC 4.2.1.2). Catalysed by fumarate hydratase, class I: YPTS_0831; fumarate hydratase, class II: YPTS_2257.
(10) (S)-Malate <=> Oxaloacetate. (S)-Malate + NAD+ <=> Oxaloacetate + NADH + H+ (R00342, EC 1.1.1.37). Catalysed by malate dehydrogenase: YPTS_0490.

Reaction sequence 7:
(1) Pyruvate <=> (S)-2-Acetolactate. (S)-2-Acetolactate + CO2 <=> 2 Pyruvate (R00226, EC 2.2.1.6). Catalysed by acetolactate synthase I/II/III large subunit: YPTS_0143, YPTS_0702, YPTS_2294; acetolactate synthase I/III small subunit: YPTS_0703, YPTS_2295; acetolactate synthase II small subunit: YPTS_0144.
(2) (S)-2-Acetolactate <=> 3-Hydroxy-3-methyl-2-oxobutanoic acid (R05071, EC 1.1.1.86). Catalysed by ketol-acid reductoisomerase: YPTS_0154.
(3) 3-Hydroxy-3-methyl-2-oxobutanoic acid => (R)-2,3-Dihydroxy-3-methylbutanoate. (R)-2,3-Dihydroxy-3-methylbutanoate + NADP+ <=> 3-Hydroxy-3-methyl-2-oxobutanoic acid + NADPH + H+ (R04440, EC 1.1.1.86). Catalysed by ketol-acid reductoisomerase: YPTS_0154.
  Alternative to steps 2-3: (S)-2-Acetolactate => (R)-2,3-Dihydroxy-3-methylbutanoate. (R)-2,3-Dihydroxy-3-methylbutanoate + NADP+ <=> (S)-2-Acetolactate + NADPH + H+ (R04439, EC 1.1.1.86). Catalysed by ketol-acid reductoisomerase: YPTS_0154.
(4) (R)-2,3-Dihydroxy-3-methylbutanoate <=> 3-Methyl-2-oxobutanoic acid. (R)-2,3-Dihydroxy-3-methylbutanoate <=> 3-Methyl-2-oxobutanoic acid + H2O (R04441, EC 4.2.1.9). Catalysed by dihydroxy-acid dehydratase: YPTS_0146.
(5) 3-Methyl-2-oxobutanoic acid <=> L-Valine. L-Valine + 2-Oxoglutarate <=> 3-Methyl-2-oxobutanoic acid + L-Glutamate (R01214, EC 2.6.1.42). Catalysed by branched-chain amino acid aminotransferase: YPTS_0145.
(6) New starting compound: 2-Oxobutanoate <=> (S)-2-Aceto-2-hydroxybutanoate. Pyruvate + 2-Oxobutanoate <=> (S)-2-Aceto-2-hydroxybutanoate + CO2 (R08648, EC 2.2.1.6). Catalysed by acetolactate synthase I/II/III large subunit: YPTS_0143, YPTS_0702, YPTS_2294; acetolactate synthase I/III small subunit: YPTS_0703, YPTS_2295; acetolactate synthase II small subunit: YPTS_0144.
(7) (S)-2-Aceto-2-hydroxybutanoate <=> (R)-3-Hydroxy-3-methyl-2-oxopentanoate (R05069, EC 1.1.1.86). Catalysed by ketol-acid reductoisomerase: YPTS_0154.
(8) (R)-3-Hydroxy-3-methyl-2-oxopentanoate => (R)-2,3-Dihydroxy-3-methylpentanoate. (R)-2,3-Dihydroxy-3-methylpentanoate + NADP+ <=> (R)-3-Hydroxy-3-methyl-2-oxopentanoate + NADPH + H+ (R05068, EC 1.1.1.86). Catalysed by ketol-acid reductoisomerase: YPTS_0154.
(9) (R)-2,3-Dihydroxy-3-methylpentanoate <=> (S)-3-Methyl-2-oxopentanoic acid. (R)-2,3-Dihydroxy-3-methylpentanoate <=> (S)-3-Methyl-2-oxopentanoic acid + H2O (R05070, EC 4.2.1.9). Catalysed by dihydroxy-acid dehydratase: YPTS_0146.
(10) (S)-3-Methyl-2-oxopentanoic acid <=> L-Isoleucine. L-Isoleucine + 2-Oxoglutarate <=> (S)-3-Methyl-2-oxopentanoic acid + L-Glutamate (R02199, EC 2.6.1.42). Catalysed by branched-chain amino acid aminotransferase: YPTS_0145.

Reaction sequence 8 (genes listed for only part of it):
(1) L-Methionine <=> S-Adenosyl-L-methionine. Orthophosphate + Diphosphate + S-Adenosyl-L-methionine <=> ATP + L-Methionine + H2O (R00177, EC 2.5.1.6). Catalysed by S-adenosylmethionine synthetase: YPTS_3335.
(2) S-Adenosyl-L-methionine <=> S-Adenosylmethioninamine. S-Adenosyl-L-methionine + H+ <=> S-Adenosylmethioninamine + CO2 (R00178, EC 4.1.1.50). Catalysed by S-adenosylmethionine decarboxylase: YPTS_0750.
(3) S-Adenosylmethioninamine <=> 5'-Methylthioadenosine. S-Adenosylmethioninamine + Putrescine <=> 5'-Methylthioadenosine + Spermidine (R01920, EC 2.5.1.16). Catalysed by spermidine synthase: YPTS_0751.
(4) 5'-Methylthioadenosine <=> 5-Methylthio-D-ribose. 5'-Methylthioadenosine + H2O <=> Adenine + 5-Methylthio-D-ribose (R01401, EC 3.2.2.9). Catalysed by adenosylhomocysteine nucleosidase: YPTS_0780.
(5) 5-Methylthio-D-ribose <=> S-Methyl-5-thio-D-ribose 1-phosphate. ATP + 5-Methylthio-D-ribose <=> ADP + S-Methyl-5-thio-D-ribose 1-phosphate (R04143, EC 2.7.1.100). Catalysed by 5-methylthioribose kinase: YPTS_0919.
  Alternative to steps 4-5: 5'-Methylthioadenosine <=> S-Methyl-5-thio-D-ribose 1-phosphate. 5'-Methylthioadenosine + Orthophosphate <=> Adenine + S-Methyl-5-thio-D-ribose 1-phosphate (R01402, EC 2.4.2.28). Catalysed by purine-nucleoside/S-methyl-5'-thioadenosine phosphorylase / adenosine deaminase: YPTS_0886.
(6) S-Methyl-5-thio-D-ribose 1-phosphate <=> S-Methyl-5-thio-D-ribulose 1-phosphate (R04420, EC 5.3.1.23). Catalysed by methylthioribose-1-phosphate isomerase: YPTS_0918.
(7) S-Methyl-5-thio-D-ribulose 1-phosphate <=> 2,3-Diketo-5-methylthiopentyl-1-phosphate. S-Methyl-5-thio-D-ribulose 1-phosphate <=> 2,3-Diketo-5-methylthiopentyl-1-phosphate + H2O (R07392, EC 4.2.1.109). Catalysed by methylthioribulose-1-phosphate dehydratase: YPTS_0915.
(8) 2,3-Diketo-5-methylthiopentyl-1-phosphate <=> 2-Hydroxy-3-keto-5-methylthiopentenyl-1-phosphate. Reaction R07393. No gene is listed for this step.
(9) 2-Hydroxy-3-keto-5-methylthiopentenyl-1-phosphate <=> 1,2-Dihydroxy-5-(methylthio)pent-1-en-3-one. Reaction R07394. No gene is listed for this step.
  Alternative to steps 8-9: 2,3-Diketo-5-methylthiopentyl-1-phosphate <=> 1,2-Dihydroxy-5-(methylthio)pent-1-en-3-one. 2,3-Diketo-5-methylthiopentyl-1-phosphate + H2O <=> 1,2-Dihydroxy-5-(methylthio)pent-1-en-3-one + Orthophosphate (R07395, EC 3.1.3.77). Catalysed by enolase-phosphatase E1: YPTS_0916.
(10) 1,2-Dihydroxy-5-(methylthio)pent-1-en-3-one <=> 4-Methylthio-2-oxobutanoic acid. 1,2-Dihydroxy-5-(methylthio)pent-1-en-3-one + Oxygen <=> 4-Methylthio-2-oxobutanoic acid + Formate (R07364, EC 1.13.11.54). Catalysed by 1,2-dihydroxy-3-keto-5-methylthiopentene dioxygenase: YPTS_0917.
(11) 4-Methylthio-2-oxobutanoic acid <=> L-Methionine. 4-Methylthio-2-oxobutanoic acid + L-Glutamate <=> L-Methionine + 2-Oxoglutarate (R07396, EC 2.6.1.57). Catalysed by aromatic-amino-acid transaminase: YPTS_0400.

Reaction sequence 9:
(1) L-Glutamate <=> L-Glutamyl-tRNA(Glu). tRNA(Glu) + L-Glutamate + ATP <=> L-Glutamyl-tRNA(Glu) + Diphosphate + AMP (R05578, EC 6.1.1.17). Catalysed by glutamyl-tRNA synthetase: YPTS_2806.
(2) L-Glutamyl-tRNA(Glu) <=> (S)-4-Amino-5-oxopentanoate. L-Glutamyl-tRNA(Glu) + NADPH + H+ <=> (S)-4-Amino-5-oxopentanoate + tRNA(Glu) + NADP+ (R04109, EC 1.2.1.70). Catalysed by glutamyl-tRNA reductase: YPTS_2062.
(3) (S)-4-Amino-5-oxopentanoate <=> 5-Aminolevulinate. 5-Aminolevulinate <=> (S)-4-Amino-5-oxopentanoate (R02272, EC 5.4.3.8). Catalysed by glutamate-1-semialdehyde 2,1-aminomutase: YPTS_0774.
(4) 5-Aminolevulinate <=> Porphobilinogen. 2 5-Aminolevulinate <=> Porphobilinogen + 2 H2O (R00036, EC 4.2.1.24). Catalysed by porphobilinogen synthase: YPTS_0278.
(5) Porphobilinogen <=> Hydroxymethylbilane. 4 Porphobilinogen + H2O <=> Hydroxymethylbilane + 4 Ammonia (R00084, EC 2.5.1.61). Catalysed by hydroxymethylbilane synthase: YPTS_0196.
(6) Hydroxymethylbilane <=> Uroporphyrinogen III. Hydroxymethylbilane <=> Uroporphyrinogen III + H2O (R03165, EC 4.2.1.75). Catalysed by uroporphyrinogen-III synthase: YPTS_0195.
(7) Uroporphyrinogen III <=> Coproporphyrinogen III. Uroporphyrinogen III <=> Coproporphyrinogen III + 4 CO2 (R03197, EC 4.1.1.37). Catalysed by uroporphyrinogen decarboxylase: YPTS_0315.
(8) Coproporphyrinogen III <=> Protoporphyrinogen IX. Coproporphyrinogen III + Oxygen <=> Protoporphyrinogen IX + 2 CO2 + 2 H2O (R03220, EC 1.3.3.3). Catalysed by coproporphyrinogen III oxidase: YPTS_2856. Alternatively: Coproporphyrinogen III + 2 S-Adenosyl-L-methionine <=> Protoporphyrinogen IX + 2 CO2 + 2 L-Methionine + 2 5'-Deoxyadenosine (R06895, EC 1.3.98.3). Catalysed by oxygen-independent coproporphyrinogen III oxidase: YPTS_0022.
(9) Protoporphyrinogen IX <=> Protoporphyrin. Protoporphyrinogen IX + 3 Quinone <=> Protoporphyrin + 3 Hydroquinone (R09489, EC 1.3.5.3). Catalysed by menaquinone-dependent protoporphyrinogen oxidase: YPTS_0287.
(10) Protoporphyrin <=> Heme. Protoporphyrin + Fe2+ <=> Heme + 2 H+ (R00310, EC 4.98.1.1). Catalysed by protoporphyrin/coproporphyrin ferrochelatase: YPTS_1040.

Reaction sequence 10:
(1) 5-Phospho-alpha-D-ribose 1-diphosphate <=> 1-(5-Phospho-D-ribosyl)-ATP. 1-(5-Phospho-D-ribosyl)-ATP + Diphosphate <=> ATP + 5-Phospho-alpha-D-ribose 1-diphosphate (R01071, EC 2.4.2.17). Catalysed by ATP phosphoribosyltransferase: YPTS_1671.
(2) 1-(5-Phospho-D-ribosyl)-ATP <=> Phosphoribosyl-AMP. 1-(5-Phospho-D-ribosyl)-ATP + H2O <=> Phosphoribosyl-AMP + Diphosphate (R04035, EC 3.6.1.31). Catalysed by phosphoribosyl-AMP cyclohydrolase / phosphoribosyl-ATP pyrophosphohydrolase: YPTS_1664.
(3) Phosphoribosyl-AMP <=> 5-(5-Phospho-D-ribosylaminoformimino)-1-(5-phosphoribosyl)-imidazole-4-carboxamide. Phosphoribosyl-AMP + H2O <=> 5-(5-Phospho-D-ribosylaminoformimino)-1-(5-phosphoribosyl)-imidazole-4-carboxamide (R04037, EC 3.5.4.19). Catalysed by phosphoribosyl-AMP cyclohydrolase / phosphoribosyl-ATP pyrophosphohydrolase: YPTS_1664.
(4) 5-(5-Phospho-D-ribosylaminoformimino)-1-(5-phosphoribosyl)-imidazole-4-carboxamide <=> N-(5'-Phospho-D-1'-ribulosylformimino)-5-amino-1-(5''-phospho-D-ribosyl)-4-imidazolecarboxamide (R04640, EC 5.3.1.16). Catalysed by phosphoribosylformimino-5-aminoimidazole carboxamide ribotide isomerase: YPTS_1666.
(5) N-(5'-Phospho-D-1'-ribulosylformimino)-5-amino-1-(5''-phospho-D-ribosyl)-4-imidazolecarboxamide <=> D-erythro-1-(Imidazol-4-yl)glycerol 3-phosphate. N-(5'-Phospho-D-1'-ribulosylformimino)-5-amino-1-(5''-phospho-D-ribosyl)-4-imidazolecarboxamide + L-Glutamine <=> D-erythro-1-(Imidazol-4-yl)glycerol 3-phosphate + 1-(5'-Phosphoribosyl)-5-amino-4-imidazolecarboxamide + L-Glutamate (R04558, EC 4.3.2.10). Catalysed by imidazole glycerol-phosphate synthase subunit HisF: YPTS_1665; imidazole glycerol-phosphate synthase subunit HisH: YPTS_1667.
(6) D-erythro-1-(Imidazol-4-yl)glycerol 3-phosphate <=> 3-(Imidazol-4-yl)-2-oxopropyl phosphate. D-erythro-1-(Imidazol-4-yl)glycerol 3-phosphate <=> 3-(Imidazol-4-yl)-2-oxopropyl phosphate + H2O (R03457, EC 4.2.1.19). Catalysed by imidazoleglycerol-phosphate dehydratase / histidinol-phosphatase: YPTS_1668.
(7) 3-(Imidazol-4-yl)-2-oxopropyl phosphate <=> L-Histidinol phosphate. L-Histidinol phosphate + 2-Oxoglutarate <=> 3-(Imidazol-4-yl)-2-oxopropyl phosphate + L-Glutamate (R03243, EC 2.6.1.9). Catalysed by histidinol-phosphate aminotransferase: YPTS_1669.
(8) L-Histidinol phosphate <=> L-Histidinol. L-Histidinol phosphate + H2O <=> L-Histidinol + Orthophosphate (R03013, EC 3.1.3.15). Catalysed by imidazoleglycerol-phosphate dehydratase / histidinol-phosphatase: YPTS_1668; histidinol-phosphatase: YPTS_1442.
(9) L-Histidinol <=> L-Histidinal. L-Histidinol + NAD+ <=> L-Histidinal + NADH + H+ (R03012, EC 1.1.1.23). Catalysed by histidinol dehydrogenase: YPTS_1670.
(10) L-Histidinal <=> L-Histidine. L-Histidinal + H2O + NAD+ <=> L-Histidine + NADH + H+ (R01163, EC 1.1.1.23). Catalysed by histidinol dehydrogenase: YPTS_1670.

Reaction sequence 11:
(1) UDP-N-acetyl-alpha-D-glucosamine <=> UDP-3-O-(3-hydroxytetradecanoyl)-N-acetylglucosamine. (3R)-3-Hydroxytetradecanoyl-[acyl-carrier protein] + UDP-N-acetyl-alpha-D-glucosamine <=> Acyl-carrier protein + UDP-3-O-(3-hydroxytetradecanoyl)-N-acetylglucosamine (R04567, EC 2.3.1.129). Catalysed by UDP-N-acetylglucosamine acyltransferase: YPTS_3111.
(2) UDP-3-O-(3-hydroxytetradecanoyl)-N-acetylglucosamine <=> UDP-3-O-(3-hydroxytetradecanoyl)-D-glucosamine. UDP-3-O-(3-hydroxytetradecanoyl)-N-acetylglucosamine + H2O <=> UDP-3-O-(3-hydroxytetradecanoyl)-D-glucosamine + Acetate (R04587, EC 3.5.1.108). Catalysed by UDP-3-O-[3-hydroxymyristoyl] N-acetylglucosamine deacetylase: YPTS_0721.
(3) UDP-3-O-(3-hydroxytetradecanoyl)-D-glucosamine <=> UDP-2,3-bis(3-hydroxytetradecanoyl)glucosamine. UDP-3-O-(3-hydroxytetradecanoyl)-D-glucosamine + (3R)-3-Hydroxytetradecanoyl-[acyl-carrier protein] <=> UDP-2,3-bis(3-hydroxytetradecanoyl)glucosamine + Acyl-carrier protein (R04550, EC 2.3.1.191). Catalysed by UDP-3-O-[3-hydroxymyristoyl] glucosamine N-acyltransferase: YPTS_3113.
(4) UDP-2,3-bis(3-hydroxytetradecanoyl)glucosamine <=> Lipid X. UDP-2,3-bis(3-hydroxytetradecanoyl)glucosamine + H2O <=> UMP + Lipid X (R04549, EC 3.6.1.54). Catalysed by UDP-2,3-diacylglucosamine hydrolase: YPTS_1081.
(5) UDP-2,3-bis(3-hydroxytetradecanoyl)glucosamine + Lipid X <=> Lipid A disaccharide. UDP-2,3-bis(3-hydroxytetradecanoyl)glucosamine + Lipid X <=> UDP + Lipid A disaccharide (R04606, EC 2.4.1.182). Catalysed by lipid-A-disaccharide synthase: YPTS_3110.
(6) Lipid A disaccharide <=> 2,3,2'3'-Tetrakis(3-hydroxytetradecanoyl)-D-glucosaminyl-1,6-beta-D-glucosamine 1,4'-bisphosphate. ATP + Lipid A disaccharide <=> ADP + 2,3,2'3'-Tetrakis(3-hydroxytetradecanoyl)-D-glucosaminyl-1,6-beta-D-glucosamine 1,4'-bisphosphate (R04657, EC 2.7.1.130). Catalysed by tetraacyldisaccharide 4'-kinase: YPTS_1523.
(7) 2,3,2'3'-Tetrakis(3-hydroxytetradecanoyl)-D-glucosaminyl-1,6-beta-D-glucosamine 1,4'-bisphosphate <=> 3-Deoxy-D-manno-octulosonyl-lipid IV(A). 2,3,2'3'-Tetrakis(3-hydroxytetradecanoyl)-D-glucosaminyl-1,6-beta-D-glucosamine 1,4'-bisphosphate + CMP-3-deoxy-D-manno-octulosonate <=> 3-Deoxy-D-manno-octulosonyl-lipid IV(A) + CMP (R04658, EC 2.4.99.12). Catalysed by 3-deoxy-D-manno-octulosonic-acid transferase: YPTS_0054.
(8) 3-Deoxy-D-manno-octulosonyl-lipid IV(A) <=> KDO2-lipid IVA. 3-Deoxy-D-manno-octulosonyl-lipid IV(A) + CMP-3-deoxy-D-manno-octulosonate <=> KDO2-lipid IVA + CMP (R05074, EC 2.4.99.13). Catalysed by 3-deoxy-D-manno-octulosonic-acid transferase: YPTS_0054.
(9) KDO2-lipid IVA <=> Lauroyl-KDO2-lipid IV(A). Dodecanoyl-[acyl-carrier protein] + KDO2-lipid IVA <=> Lauroyl-KDO2-lipid IV(A) + Acyl-carrier protein (R05146, EC 2.3.1.241). Catalysed by Kdo2-lipid IVA lauroyltransferase/acyltransferase: YPTS_2582.
(10) Lauroyl-KDO2-lipid IV(A) <=> KDO2-lipid A. Tetradecanoyl-[acp] + Lauroyl-KDO2-lipid IV(A) <=> KDO2-lipid A + Acyl-carrier protein (R05075, EC 2.3.1.243). Catalysed by lauroyl-Kdo2-lipid IVA myristoyltransferase: YPTS_2105.

Reaction sequence 12:
(1) alpha-D-Glucose <=> alpha-D-Glucose 6-phosphate. ATP + alpha-D-Glucose <=> ADP + alpha-D-Glucose 6-phosphate (R01786, EC 2.7.1.2). Catalysed by glucokinase: YPTS_2799.
(2) alpha-D-Glucose 6-phosphate <=> D-Fructose 6-phosphate. Reaction R13199 (YPTS_3835), as in step 9 of reaction sequence 5.
(3) D-Fructose 6-phosphate <=> D-Fructose 1,6-bisphosphate. ATP + D-Fructose 6-phosphate <=> ADP + D-Fructose 1,6-bisphosphate (R00756, EC 2.7.1.11). Catalysed by 6-phosphofructokinase 1: YPTS_0077.
(4) D-Fructose 1,6-bisphosphate <=> Glycerone phosphate + D-Glyceraldehyde 3-phosphate (R01068, EC 4.1.2.13). Catalysed by fructose-bisphosphate aldolase, class II: YPTS_3327, YPTS_4002.
(5) Glycerone phosphate <=> D-Glyceraldehyde 3-phosphate. D-Glyceraldehyde 3-phosphate <=> Glycerone phosphate (R01015, EC 5.3.1.1). Catalysed by triosephosphate isomerase (TIM): YPTS_0085.
(6) D-Glyceraldehyde 3-phosphate <=> 3-Phospho-D-glyceroyl phosphate. D-Glyceraldehyde 3-phosphate + Orthophosphate + NAD+ <=> 3-Phospho-D-glyceroyl phosphate + NADH + H+ (R01061, EC 1.2.1.12). Catalysed by glyceraldehyde 3-phosphate dehydrogenase (phosphorylating): YPTS_2146.
(7) 3-Phospho-D-glyceroyl phosphate <=> 3-Phospho-D-glycerate. ATP + 3-Phospho-D-glycerate <=> ADP + 3-Phospho-D-glyceroyl phosphate (R01512, EC 2.7.2.3). Catalysed by phosphoglycerate kinase: YPTS_3328.
(8) 3-Phospho-D-glycerate <=> 2-Phospho-D-glycerate. 2-Phospho-D-glycerate <=> 3-Phospho-D-glycerate (R01518, EC 5.4.2.11, 5.4.2.12). Catalysed by 2,3-bisphosphoglycerate-dependent phosphoglycerate mutase: YPTS_1244; 2,3-bisphosphoglycerate-independent phosphoglycerate mutase: YPTS_0062; 2,3-bisphosphoglycerate-dependent phosphoglycerate mutase: YPTS_0620.
(9) 2-Phospho-D-glycerate <=> Phosphoenolpyruvate. 2-Phospho-D-glycerate <=> Phosphoenolpyruvate + H2O (R00658, EC 4.2.1.11). Catalysed by enolase 1/2/3: YPTS_0788.
(10) Phosphoenolpyruvate <=> Pyruvate. ATP + Pyruvate <=> ADP + Phosphoenolpyruvate (R00200, EC 2.7.1.40). Catalysed by pyruvate kinase: YPTS_2107, YPTS_2380.

Reaction sequence 13:
(1) L-Aspartate <=> 4-Phospho-L-aspartate. ATP + L-Aspartate <=> ADP + 4-Phospho-L-aspartate (R00480, EC 2.7.2.4). Catalysed by aspartate kinase: YPTS_3836; bifunctional aspartokinase / homoserine dehydrogenase 1: YPTS_0626; bifunctional aspartokinase / homoserine dehydrogenase 2: YPTS_0109.
(2) 4-Phospho-L-aspartate <=> L-Aspartate 4-semialdehyde. L-Aspartate 4-semialdehyde + Orthophosphate + NADP+ <=> 4-Phospho-L-aspartate + NADPH + H+ (R02291, EC 1.2.1.11). Catalysed by aspartate-semialdehyde dehydrogenase: YPTS_3990.
(3) L-Aspartate 4-semialdehyde <=> (2S,4S)-4-Hydroxy-2,3,4,5-tetrahydrodipicolinate. L-Aspartate 4-semialdehyde + Pyruvate <=> (2S,4S)-4-Hydroxy-2,3,4,5-tetrahydrodipicolinate + H2O (R10147, EC 4.3.3.7). Catalysed by 4-hydroxy-tetrahydrodipicolinate synthase: YPTS_2889.
(4) (2S,4S)-4-Hydroxy-2,3,4,5-tetrahydrodipicolinate <=> 2,3,4,5-Tetrahydrodipicolinate. 2,3,4,5-Tetrahydrodipicolinate + NAD+ + H2O <=> (2S,4S)-4-Hydroxy-2,3,4,5-tetrahydrodipicolinate + NADH + H+ (R04198, EC 1.17.1.8). Catalysed by 4-hydroxy-tetrahydrodipicolinate reductase: YPTS_0646. Alternatively: 2,3,4,5-Tetrahydrodipicolinate + NADP+ + H2O <=> (2S,4S)-4-Hydroxy-2,3,4,5-tetrahydrodipicolinate + NADPH + H+ (R04199, EC 1.17.1.8). Catalysed by 4-hydroxy-tetrahydrodipicolinate reductase: YPTS_0646.
(5) 2,3,4,5-Tetrahydrodipicolinate <=> N-Succinyl-2-L-amino-6-oxoheptanedioate. Succinyl-CoA + 2,3,4,5-Tetrahydrodipicolinate + H2O <=> CoA + N-Succinyl-2-L-amino-6-oxoheptanedioate (R04365, EC 2.3.1.117). Catalysed by 2,3,4,5-tetrahydropyridine-2,6-dicarboxylate N-succinyltransferase: YPTS_3126.
(6) N-Succinyl-2-L-amino-6-oxoheptanedioate <=> N-Succinyl-LL-2,6-diaminoheptanedioate. N-Succinyl-LL-2,6-diaminoheptanedioate + 2-Oxoglutarate <=> N-Succinyl-2-L-amino-6-oxoheptanedioate + L-Glutamate (R04475, EC 2.6.1.17). Catalysed by acetylornithine/N-succinyldiaminopimelate aminotransferase: YPTS_3924.
(7) N-Succinyl-LL-2,6-diaminoheptanedioate <=> LL-2,6-Diaminoheptanedioate. N-Succinyl-LL-2,6-diaminoheptanedioate + H2O <=> Succinate + LL-2,6-Diaminoheptanedioate (R02734, EC 3.5.1.18). Catalysed by succinyl-diaminopimelate desuccinylase: YPTS_2879.
(8) LL-2,6-Diaminoheptanedioate <=> meso-2,6-Diaminoheptanedioate (R02735, EC 5.1.1.7). Catalysed by diaminopimelate epimerase: YPTS_0203.
(9) meso-2,6-Diaminoheptanedioate <=> L-Lysine. meso-2,6-Diaminoheptanedioate <=> L-Lysine + CO2 (R00451, EC 4.1.1.20). Catalysed by diaminopimelate decarboxylase: YPTS_1936, YPTS_3167.

Reaction sequence 14 (genes listed for only part of it):
(1) L-Aspartate <=> 4-Phospho-L-aspartate. Reaction R00480 (YPTS_3836, YPTS_0626, YPTS_0109), as in step 1 of reaction sequence 13.
(2) 4-Phospho-L-aspartate <=> L-Aspartate 4-semialdehyde. Reaction R02291 (YPTS_3990), as in step 2 of reaction sequence 13.
(3) L-Aspartate 4-semialdehyde <=> L-Homoserine. L-Homoserine + NAD+ <=> L-Aspartate 4-semialdehyde + NADH + H+ (R01773, EC 1.1.1.3). Catalysed by bifunctional aspartokinase / homoserine dehydrogenase 1: YPTS_0626; bifunctional aspartokinase / homoserine dehydrogenase 2: YPTS_0109. Alternatively: L-Homoserine + NADP+ <=> L-Aspartate 4-semialdehyde + NADPH + H+ (R01775, EC 1.1.1.3). Catalysed by bifunctional aspartokinase / homoserine dehydrogenase 1: YPTS_0626; bifunctional aspartokinase / homoserine dehydrogenase 2: YPTS_0109.
(4) L-Homoserine <=> O-Succinyl-L-homoserine. Succinyl-CoA + L-Homoserine <=> CoA + O-Succinyl-L-homoserine (R01777, EC 2.3.1.46). Catalysed by homoserine O-succinyltransferase/O-acetyltransferase: YPTS_3844.
(5) O-Succinyl-L-homoserine <=> L-Cystathionine. O-Succinyl-L-homoserine + L-Cysteine <=> L-Cystathionine + Succinate (R03260, EC 2.5.1.48). Catalysed by cystathionine gamma-synthase: YPTS_0108.
(6) From the product of step 3: L-Homoserine <=> O-Phospho-L-homoserine. ATP + L-Homoserine <=> ADP + O-Phospho-L-homoserine (R01771, EC 2.7.1.39). Catalysed by homoserine kinase: YPTS_0627.
(7) O-Phospho-L-homoserine <=> L-Cystathionine. Reaction R13363. No gene is listed for this step.
(8) L-Cystathionine <=> L-Homocysteine. L-Cystathionine + H2O <=> L-Homocysteine + Ammonia + Pyruvate (R01286, EC 4.4.1.13). Catalysed by cysteine-S-conjugate beta-lyase: YPTS_0359, YPTS_3524; cysteine-S-conjugate beta-lyase: YPTS_2276, YPTS_2826.
(9) L-Homocysteine <=> L-Methionine. 5-Methyltetrahydrofolate + L-Homocysteine <=> Tetrahydrofolate + L-Methionine (R00946, EC 2.1.1.13). Catalysed by 5-methyltetrahydrofolate--homocysteine methyltransferase: YPTS_3839. Alternatively: 5-Methyltetrahydropteroyltri-L-glutamate + L-Homocysteine <=> Tetrahydropteroyltri-L-glutamate + L-Methionine (R04405, EC 2.1.1.14). Catalysed by 5-methyltetrahydropteroyltriglutamate--homocysteine methyltransferase: YPTS_0264.

Reaction sequence 15:
(1) GTP <=> 2,5-Diamino-6-(5-phospho-D-ribosylamino)pyrimidin-4(3H)-one. GTP + 4 H2O <=> Formate + 2,5-Diamino-6-(5-phospho-D-ribosylamino)pyrimidin-4(3H)-one + 2 Orthophosphate (R00425, EC 3.5.4.25). Catalysed by GTP cyclohydrolase II: YPTS_2214.
(2) 2,5-Diamino-6-(5-phospho-D-ribosylamino)pyrimidin-4(3H)-one <=> 5-Amino-6-(5'-phosphoribosylamino)uracil. 2,5-Diamino-6-(5-phospho-D-ribosylamino)pyrimidin-4(3H)-one + H2O <=> 5-Amino-6-(5'-phosphoribosylamino)uracil + Ammonia (R03459, EC 3.5.4.26). Catalysed by diaminohydroxyphosphoribosylaminopyrimidine deaminase / 5-amino-6-(5-phosphoribosylamino)uracil reductase: YPTS_0975.
(3) 5-Amino-6-(5'-phosphoribosylamino)uracil <=> 5-Amino-6-(5'-phospho-D-ribitylamino)uracil. 5-Amino-6-(5'-phospho-D-ribitylamino)uracil + NADP+ <=> 5-Amino-6-(5'-phosphoribosylamino)uracil + NADPH + H+ (R03458, EC 1.1.1.193). Catalysed by diaminohydroxyphosphoribosylaminopyrimidine deaminase / 5-amino-6-(5-phosphoribosylamino)uracil reductase: YPTS_0975.
(4) 5-Amino-6-(5'-phospho-D-ribitylamino)uracil <=> 5-Amino-6-(1-D-ribitylamino)uracil. 5-Amino-6-(5'-phospho-D-ribitylamino)uracil + H2O <=> 5-Amino-6-(1-D-ribitylamino)uracil + Orthophosphate (R07280, EC 3.1.3.104). Catalysed by FMN hydrolase / 5-amino-6-(5-phospho-D-ribitylamino)uracil phosphatase: YPTS_0206.
(5) New starting compound: D-Ribulose 5-phosphate <=> L-3,4-Dihydroxybutan-2-one 4-phosphate. D-Ribulose 5-phosphate <=> L-3,4-Dihydroxybutan-2-one 4-phosphate + Formate (R07281, EC 4.1.99.12). Catalysed by 3,4-dihydroxy 2-butanone 4-phosphate synthase: YPTS_3546.
(6) 5-Amino-6-(1-D-ribitylamino)uracil + L-3,4-Dihydroxybutan-2-one 4-phosphate <=> 6,7-Dimethyl-8-(D-ribityl)lumazine. 5-Amino-6-(1-D-ribitylamino)uracil + L-3,4-Dihydroxybutan-2-one 4-phosphate <=> 6,7-Dimethyl-8-(D-ribityl)lumazine + 2 H2O + Orthophosphate (R04457, EC 2.5.1.78). Catalysed by 6,7-dimethyl-8-ribityllumazine synthase: YPTS_0976.
(7) 6,7-Dimethyl-8-(D-ribityl)lumazine <=> Riboflavin. 2 6,7-Dimethyl-8-(D-ribityl)lumazine <=> Riboflavin + 5-Amino-6-(1-D-ribitylamino)uracil (R00066, EC 2.5.1.9). Catalysed by riboflavin synthase: YPTS_2378.
(8) Riboflavin <=> FMN. ATP + Riboflavin <=> ADP + FMN (R00549, EC 2.7.1.26). Catalysed by riboflavin kinase / FMN adenylyltransferase: YPTS_0640.
(9) FMN <=> FAD. ATP + FMN <=> Diphosphate + FAD (R00161, EC 2.7.7.2). Catalysed by riboflavin kinase / FMN adenylyltransferase: YPTS_0640.

Reaction sequence 16:
(1) Chorismate <=> Isochorismate (R01717, EC 5.4.4.2). Catalysed by menaquinone-specific isochorismate synthase: YPTS_2655.
(2) Isochorismate <=> 2-Succinyl-5-enolpyruvyl-6-hydroxy-3-cyclohexene-1-carboxylate. Isochorismate + 2-Oxoglutarate <=> 2-Succinyl-5-enolpyruvyl-6-hydroxy-3-cyclohexene-1-carboxylate + CO2 (R08165, EC 2.2.1.9). Catalysed by 2-succinyl-5-enolpyruvyl-6-hydroxy-3-cyclohexene-1-carboxylate synthase: YPTS_2654.
(3) 2-Succinyl-5-enolpyruvyl-6-hydroxy-3-cyclohexene-1-carboxylate <=> (1R,6R)-6-Hydroxy-2-succinylcyclohexa-2,4-diene-1-carboxylate. 2-Succinyl-5-enolpyruvyl-6-hydroxy-3-cyclohexene-1-carboxylate <=> (1R,6R)-6-Hydroxy-2-succinylcyclohexa-2,4-diene-1-carboxylate + Pyruvate (R08166, EC 4.2.99.20). Catalysed by 2-succinyl-6-hydroxy-2,4-cyclohexadiene-1-carboxylate synthase: YPTS_2653.
(4) (1R,6R)-6-Hydroxy-2-succinylcyclohexa-2,4-diene-1-carboxylate <=> 2-Succinylbenzoate. 2-Succinylbenzoate + H2O <=> (1R,6R)-6-Hydroxy-2-succinylcyclohexa-2,4-diene-1-carboxylate (R04031, EC 4.2.1.113). Catalysed by o-succinylbenzoate synthase: YPTS_2651.
(5) 2-Succinylbenzoate <=> 2-Succinylbenzoyl-CoA. ATP + 2-Succinylbenzoate + CoA <=> AMP + Diphosphate + 2-Succinylbenzoyl-CoA (R04030, EC 6.2.1.26). Catalysed by o-succinylbenzoate---CoA ligase: YPTS_2650.
(6) 2-Succinylbenzoyl-CoA <=> 1,4-Dihydroxy-2-naphthoyl-CoA. 2-Succinylbenzoyl-CoA <=> 1,4-Dihydroxy-2-naphthoyl-CoA + H2O (R07263, EC 4.1.3.36). Catalysed by naphthoate synthase: YPTS_2652.
(7) 1,4-Dihydroxy-2-naphthoyl-CoA <=> 1,4-Dihydroxy-2-naphthoate. 1,4-Dihydroxy-2-naphthoyl-CoA + H2O <=> 1,4-Dihydroxy-2-naphthoate + CoA (R07262, EC 3.1.2.28). Catalysed by 1,4-dihydroxy-2-naphthoyl-CoA hydrolase: YPTS_2389.
(8) 1,4-Dihydroxy-2-naphthoate + all-trans-Polyprenyl diphosphate <=> Demethylmenaquinol. all-trans-Polyprenyl diphosphate + 1,4-Dihydroxy-2-naphthoate <=> Demethylmenaquinol + Diphosphate + CO2 (R10757, EC 2.5.1.74). Catalysed by 1,4-dihydroxy-2-naphthoate polyprenyltransferase: YPTS_0098.
(9) Demethylmenaquinol <=> Menaquinol. Demethylmenaquinol + S-Adenosyl-L-methionine <=> Menaquinol + S-Adenosyl-L-homocysteine (R09736, EC 2.1.1.163). Catalysed by demethylmenaquinone methyltransferase / 2-methoxy-6-polyprenyl-1,4-benzoquinol methylase: YPTS_0271.

Reaction sequence 17:
(1) Chorismate <=> 4-Hydroxybenzoate. 4-Hydroxybenzoate + Pyruvate <=> Chorismate (R01302, EC 4.1.3.40). Catalysed by chorismate lyase: YPTS_0389.
(2) 4-Hydroxybenzoate + all-trans-Polyprenyl diphosphate <=> 4-Hydroxy-3-polyprenylbenzoate. all-trans-Polyprenyl diphosphate + 4-Hydroxybenzoate <=> 4-Hydroxy-3-polyprenylbenzoate + Diphosphate (R05000, EC 2.5.1.39). Catalysed by 4-hydroxybenzoate polyprenyltransferase: YPTS_0390.
(3) 4-Hydroxy-3-polyprenylbenzoate <=> 2-Polyprenylphenol. 2-Polyprenylphenol + CO2 <=> 4-Hydroxy-3-polyprenylbenzoate (R04985, EC 4.1.1.98). Catalysed by 4-hydroxy-3-polyprenylbenzoate decarboxylase: YPTS_0280; flavin prenyltransferase: YPTS_2706.
(4) 2-Polyprenylphenol <=> 2-Polyprenyl-6-hydroxyphenol. 2-Polyprenylphenol + NADPH + H+ + Oxygen <=> 2-Polyprenyl-6-hydroxyphenol + NADP+ + H2O (R08768, EC 1.14.13.240). Catalysed by 2-polyprenylphenol 6-hydroxylase: YPTS_3315.
(5) 2-Polyprenyl-6-hydroxyphenol <=> 2-Polyprenyl-6-methoxyphenol. 2-Polyprenyl-6-hydroxyphenol + S-Adenosyl-L-methionine <=> 2-Polyprenyl-6-methoxyphenol + S-Adenosyl-L-homocysteine (R08769, EC 2.1.1.222). Catalysed by 2-polyprenyl-6-hydroxyphenyl methylase / 3-demethylubiquinone-9 3-methyltransferase: YPTS_1342.
(6) 2-Polyprenyl-6-methoxyphenol <=> 2-Methoxy-6-all-trans-polyprenyl-1,4-benzoquinol. 2-Polyprenyl-6-methoxyphenol + Oxygen <=> 2-Methoxy-6-all-trans-polyprenyl-1,4-benzoquinol + H2O (R12658, EC 1.14.13.-). Catalysed by 2-octaprenyl-6-methoxyphenol hydroxylase: YPTS_3316.
(7) 2-Methoxy-6-all-trans-polyprenyl-1,4-benzoquinol <=> 5-Methoxy-2-methyl-3-(all-trans-polyprenyl)benzene-1,4-diol. S-Adenosyl-L-methionine + 2-Methoxy-6-all-trans-polyprenyl-1,4-benzoquinol <=> S-Adenosyl-L-homocysteine + 5-Methoxy-2-methyl-3-(all-trans-polyprenyl)benzene-1,4-diol (R09737, EC 2.1.1.201). Catalysed by demethylmenaquinone methyltransferase / 2-methoxy-6-polyprenyl-1,4-benzoquinol methylase: YPTS_0271.

This pathway is Metabolic pathways - Yersinia pseudotuberculosis PB1/+ (serotype 1B).
KEGG pathway ypb01100
